One subsystem of 657318.4 (emmamglass/PATHGENN), a genome-scale metabolic model of Agathobacter rectalis DSM 17629: 6 reactions and 5 genes.
The model file names no subsystems; reactions are grouped by the subsystem or pathway that their identifiers have in BiGG, VMH, KEGG or MetaCyc, so a group may be only a fragment of its pathway.
The model names genes by KEGG entries, such as rsa:RSal33209_0845. These are probably homologs, not this organism's own genes.

reaction | equation | compartment | EC | gene rule | PMID
Hydorogen-peroxide:hydrogen-peroxide oxidoreductase | 2 3-Hydroxyanthranilate + 4 O2 -> 2 O2- + Cinnavalininate + 2 H2O2 + 2 H+ | cytosol | 1.11.1.21, 1.11.1.6 | rsa:RSal33209_0845 | -
Indole Acetamide Hydrolase | Indole-3-acetamide + H2O -> Indoleacetate + NH3 | cytosol | 3.5.1.4 | mvq:MYVA_1393 or lagg:B0E33_10030 or vei:Veis_0353 | -
Tryptamine:Oxygen Oxidoreductase(Deaminating) | Tryptamine + H2O + O2 -> Indoleacetaldehyde + NH3 + H2O2 | cytosol | 1.4.3.22, 1.4.3.4, 1.4.3.6 | rrs:RoseRS_2594 | -
Serotonin Oxidase | Serotonin + H2O + O2 -> 5-Hydroxyindoleacetaldehyde + NH3 + H2O2 | cytosol | 1.4.3.4 | rrs:RoseRS_2594 | -
3-Hydroxykynurenamine:Oxygen Oxidoreductase(Deaminating)(Flavin-Containing) | 3-Hydroxykynurenamine + O2 -> Quinoline-4,8-diol + NH3 + H2O2 | cytosol | 1.4.3.4 | rrs:RoseRS_2594 | -
5-Hydroxykynurenamine:Oxygen Oxidoreductase(Deaminating)(Flavin-Containing) | 5-Hydroxykynurenamine + O2 -> Quinoline-4,6-diol + NH3 + H2O2 | cytosol | 1.4.3.4 | rrs:RoseRS_2594 | -

Genes: rsa:RSal33209_0845, mvq:MYVA_1393, lagg:B0E33_10030, vei:Veis_0353, rrs:RoseRS_2594

Subsystem: Tryptophan metabolism